AGORA2 Salmonella enterica subsp enterica serovar Agona str 62 H 72: Folate metabolism
Organism: Salmonella enterica subsp enterica serovar Agona str 62 H 72
28 reactions and 29 genes.

reaction | equation | compartment | EC | gene rule | PMID
ADCS: 4-amino-4-deoxychorismate synthase | chorismate + L-glutamine -> 4-amino-4-deoxychorismate + L-glutamate | cytosol | 2.6.1.85 | 1265666.3.1635_22.peg or 1265666.3.2832_21.peg | -
ADCL: 4-aminobenzoate synthase | 4-amino-4-deoxychorismate -> 4-Aminobenzoate + H+ + Pyruvate | cytosol | 4.1.3.38 | 1265666.3.2740.peg | -
DHPS: dihydropteroate synthase | 2-Amino-4-hydroxy-6-hydroxymethyl-7,8-dihydropteridine + 4-Aminobenzoate -> Dihydropteroate + H2O | cytosol | 2.5.1.15 | (SA62_RS08085 or WP_000764711.1) or WP_000445179.1 | -
DHFS: dihydrofolate synthase | ATP + Dihydropteroate + L-glutamate -> ADP + 7,8-Dihydrofolate + H+ + phosphate | cytosol | 6.3.2.12 | 1265666.3.310_11_19.peg | -
DHFOR2: dihydrofolate reductase | 7,8-Dihydrofolate + NADP+ <-> Folate + NADPH | cytosol | 1.5.1.3 | SA62_RS24175 or WP_000624379.1 | -
DHFR: Dihydrofolate Reductase | 7,8-Dihydrofolate + H+ + NADPH <-> NADP+ + 5,6,7,8-Tetrahydrofolate | cytosol | 1.5.1.3 | 1265666.3.3844_12.peg | -
5MTHFGLUNFT: 5-Formyltetrahydrofolate:L-glutamate N-formiminotransferase | 5-formyltetrahydrofolate(2-) + L-glutamate <-> H+ + N-Formyl-L-glutamate + 5,6,7,8-Tetrahydrofolate | cytosol | - | WP_001285165.1 or SA62_RS25610 | -
FPGS_tm: TetrahydrofolateL-glutamate gamma-ligase (ADP-forming) | ATP + L-glutamate + 5,6,7,8-Tetrahydrofolate -> ADP + H+ + phosphate + Tetrahydrofolyl-[Glu](2) | cytosol | 6.3.2.17 | 1265666.3.310_11_19.peg | -
GLUFORT: Glutamate formiminotransferase (EC 2.1.2.5) @ Glutamate formyltransferase | 5-Formiminotetrahydrofolate + L-glutamate <-> N-Formimidoyl-L-glutamate + H+ + 5,6,7,8-Tetrahydrofolate | cytosol | 2.1.2.5 | SA62_RS25610 or WP_001285165.1 | -
GLYCL: Glycine Cleavage System | Glycine + NAD+ + 5,6,7,8-Tetrahydrofolate -> CO2 + 5,10-Methylenetetrahydrofolate + NADH + Ammonium | cytosol | 2.1.2.10 | WP_000972961.1 or (SA62_RS15105 or WP_001028589.1) | -
METFR: methylenetetrahydrofolate reductase NADPH2 | 5-Methyltetrahydrofolate + NADP+ <-> 2 H+ + 5,10-Methylenetetrahydrofolate + NADPH | cytosol | 1.5.1.20 | WP_000007508.1 or SA62_RS13285 | -
MTHFD: Methylenetetrahydrofolate Dehydrogenase (NADP) | 5,10-Methylenetetrahydrofolate + NADP+ <-> 5,10-Methenyltetrahydrofolate + NADPH | cytosol | 1.5.1.5 | SA62_RS17605 and SA62_RS17605 | -
FOMETR: aminomethyltransferase | 5-formyltetrahydrofolate(2-) + H+ <-> H2O + 5,10-Methenyltetrahydrofolate | cytosol | - | SA62_RS15105 or WP_001028589.1 | -
MTHFC: Methenyltetrahydrofolate Cyclohydrolase | H2O + 5,10-Methenyltetrahydrofolate <-> 10-Formyltetrahydrofolate + H+ | cytosol | 3.5.4.9 | SA62_RS17605 and SA62_RS17605 | -
FPGS7: Folylpolyglutamate Synthetase (10Fthf) | 10-Formyltetrahydrofolate + ATP + 4 L-glutamate -> 10-formyltetrahydrofolate-[Glu](5) + ADP + 3 H2O + H+ + phosphate | cytosol | 6.3.2.17 | SA62_RS08345 and SA62_RS08345 | -
FTHFD: formyltetrahydrofolate deformylase | 10-Formyltetrahydrofolate + H2O -> Formate + H+ + 5,6,7,8-Tetrahydrofolate | cytosol | 3.5.1.10 | SA62_RS16465 or WP_001191152.1 | -
THFHL: rxn03005 | N2-Formyl-N1-(5-phospho-D-ribosyl)glycinamide + 2 H+ + 5,6,7,8-Tetrahydrofolate <-> N1-(5-Phospho-D-ribosyl)glycinamide + H2O + 5,10-Methenyltetrahydrofolate | cytosol | - | WP_001028589.1 or SA62_RS15105 | -
FOLD3: dihydropteroate synthase | 2-Amino-4-hydroxy-6-hydroxymethyl-7,8-dihydropteridine diphosphate + 4-Aminobenzoate -> Dihydropteroate + Diphosphate | cytosol | 2.5.1.15 | 1265666.3.256.peg | -
DAPMDH: Meso-diaminopimelate D-dehydrogenase | meso-2,6-Diaminoheptanedioate + H2O + NADP+ <-> H+ + L-2-Amino-6-oxopimelate + NADPH + Ammonium | cytosol | 1.4.1.16 | 1265666.3.458.peg | -
DNTPPA: Dihydroneopterin triphosphate pyrophosphatase | 7,8-dihydroneopterin 3-triphosphate(4-) + H2O -> Dihydroneopterin monophosphate + H+ + Diphosphate | cytosol | 3.6.1.- | - | -
DNMPPA: Dihydroneopterin monophosphate dephosphorylase | Dihydroneopterin monophosphate + H2O -> Dihydroneopterin + phosphate | cytosol | 3.6.1.- | - | -
DHNPA: dihydroneopterin aldolase | Dihydroneopterin -> 2-Amino-4-hydroxy-6-hydroxymethyl-7,8-dihydropteridine + glycolaldehyde | cytosol | 4.1.2.25 | 1265666.3.128_7.peg | -
HPPK: 2-amino-4-hydroxy-6-hydroxymethyldihydropteridine diphosphokinase | 2-Amino-4-hydroxy-6-hydroxymethyl-7,8-dihydropteridine + ATP -> 2-Amino-4-hydroxy-6-hydroxymethyl-7,8-dihydropteridine diphosphate + AMP + H+ | cytosol | 2.7.6.3 | 1265666.3.3727.peg | -
FTHFCL: 5-Formethyltetrahydrofolate Cyclo-Ligase | 5-formyltetrahydrofolate(2-) + ATP -> ADP + 5,10-Methenyltetrahydrofolate + phosphate | cytosol | 6.3.3.2 | (WP_006493293.1 or SA62_RS09220) or WP_001263741.1 | -
r0120: GTP 7, 8-8, 9-Dihydrolase | GTP + H2O -> Formamidopyrimidine nucleoside triphosphate | cytosol | 3.5.4.16 | SA62_RS27620 | -
r0775: Formamidopyrimidine Nucleoside Triphosphate 7, 8-8, 9-Dihydrolase | Formamidopyrimidine nucleoside triphosphate + H2O -> 2,5-Diaminopyrimidine nucleoside triphosphate + Formate + H+ | cytosol | 3.5.4.16 | SA62_RS27620 | -
r0777: GTP 7, 8-8, 9-Dihydrolase | 2,5-Diaminopyrimidine nucleoside triphosphate -> 2,5-Diamino-6-(5-triphosphoryl-3,4-trihydroxy-2-oxopentyl)- amino-4-oxopyrimidine | cytosol | 3.5.4.16 | SA62_RS27620 | -
r0708: 2-Amino-4-Hydroxy-6- (Erythro-1, 2, 3-Trihydroxypropyl) Dihydropteridine Triphosphate 7, 8-8, 9-Dihydrolase | 7,8-dihydroneopterin 3-triphosphate(4-) + H2O -> 2,5-Diamino-6-(5-triphosphoryl-3,4-trihydroxy-2-oxopentyl)- amino-4-oxopyrimidine | cytosol | 3.5.4.16 | SA62_RS27620 | -